1653434.9 (emmamglass/ProbioticsAndWomensHealth): Pyruvate metabolism
Organism: Sellimonas intestinalis
11 reactions and 17 genes.
The model file names no subsystems; reactions are grouped by the subsystem or pathway that their identifiers have in BiGG, VMH, KEGG or MetaCyc, so a group may be only a fragment of its pathway.
Gene identifiers with a prefix, such as fac:FACI_IFERC01G0186, appear to be sequence matches in KEGG and can belong to other species.

- (R)-S-Lactoylglutathione + H2O <-> GSH + D-Lactate + H+ in the cytosol. Glyoxalase Ii (EC 3.1.2.6), encoded by fac:FACI_IFERC01G0186 or csci:HDCHBGLK_03414 or haxi:HAALTHF_35130n.
- (R)-S-Lactoylglutathione <-> GSH + 2-Oxopropanal in the cytosol. (R)-S-Lactoylglutathione methylglyoxal-lyase (isomerizing) (EC 4.4.1.5), encoded by efc:EFAU004_01644 or fmo:C4N19_05235.
- NAD + D-Lactate <-> NADH + Pyruvate + H+ in the cytosol. D-Lactate Dehydrogenase (EC 1.1.1.28), encoded by ebm:SG0102_13240.
- CoA + Pyruvate <-> Acetyl-CoA + Formate in the cytosol. Pyruvate Formate Lyase (EC 2.3.1.54), encoded by cbn:CbC4_2142 or blau:DQQ01_10725 or blau:DQQ01_10720.
- ATP + Phosphate + Pyruvate -> PPi + AMP + Phosphoenolpyruvate + 2 H+ in the cytosol. Ppdk (EC 2.7.9.1), encoded by rgn:RGna_06015.
- NTP + Pyruvate <-> NDP + Phosphoenolpyruvate + H+ in the cytosol. NTP:pyruvate O2-phosphotransferase (EC 2.7.1.40), encoded by csci:HDCHBGLK_02898.
- NAD + L-Malate <-> NADH + CO2 + Pyruvate in the cytosol. 'malic' enzyme (EC 1.1.1.38, 1.1.1.39), encoded by cyi:CBM981_0512 or rto:RTO_17840.
- H2O + ATP + Pyruvate -> Phosphate + AMP + Phosphoenolpyruvate + 3 H+ in the cytosol. ATP:pyruvate, water phosphotransferase (EC 2.7.9.2), encoded by msi:Msm_0823.
- O2 + Phosphate + Pyruvate + H+ -> Acetylphosphate + CO2 + H2O2 in the cytosol. Pyruvate:oxygen 2-oxidoreductase (phosphorylating) (EC 1.2.3.3), encoded by vbs:EGM51_17555.
- H2O + Acetylphosphate -> Phosphate + Acetate + H+ in the cytosol. Acylphosphatase (EC 3.6.1.7), encoded by cso:CLS_11810.
- Oxaloacetate + H+ -> CO2 + Pyruvate in the cytosol. Oxaloacetate Carboxy-Lyase (Pyruvate-Forming) (EC 1.1.1.38, 1.1.1.40, 4.1.1.112), encoded by byl:A4V09_05890.

Genes: fac:FACI_IFERC01G0186, csci:HDCHBGLK_03414, haxi:HAALTHF_35130n, cbn:CbC4_2142, blau:DQQ01_10725, blau:DQQ01_10720, rgn:RGna_06015, csci:HDCHBGLK_02898, efc:EFAU004_01644, fmo:C4N19_05235, cyi:CBM981_0512, rto:RTO_17840, msi:Msm_0823, vbs:EGM51_17555, byl:A4V09_05890, ebm:SG0102_13240, cso:CLS_11810